Path2Models BMID000000142830: Toluene degradation
Organism: Rickettsia prowazekii str. Breinl
1 reaction and 1 gene.
The model assigns no subsystems; reactions are grouped by the KEGG pathway of their KEGG reaction, so a group may be only a fragment of its pathway. Arrows are two-way because the pipeline did not curate directions.

1. Toluene,NADPH:oxogen oxidoreductase (3-hydroxylating) (MNXR15357_i), EC 1.14.13.-
   H2O + 3-phenylphenol + NADP(+) <=> H(+) + dioxygen + NADPH + toluene  (intracellular)
   Genes: H375_3040